One subsystem of AGORA2 Staphylococcus aureus M0622, a genome-scale metabolic model of Staphylococcus aureus M0622, version 2.01: 11 reactions and 11 genes.

1. 3-deoxy-D-arabino-heptulosonate 7-phosphate synthetase, EC 4.1.2.15
   D-Erythrose 4-phosphate + H2O + Phosphoenolpyruvate -> 2-Dehydro-3-deoxy-D-arabino-heptonate 7-phosphate + phosphate  (cytosol)
   Genes: U33_RS12100 and unknown genes

2. 3-dehydroquinate synthase, EC 4.2.3.4
   2-Dehydro-3-deoxy-D-arabino-heptonate 7-phosphate -> 3-Dehydroquinate + phosphate  (cytosol)
   Genes: U33_RS10780

3. 3-dehydroquinate dehydratase, irreversible, EC 4.2.1.10
   3-Dehydroquinate -> 3-Dehydroshikimate + H2O  (cytosol)
   Genes: U33_RS07760

4. shikimate dehydrogenase, EC 1.1.1.25
   3-Dehydroshikimate + H+ + NADPH <-> NADP+ + Shikimate  (cytosol)
   Genes: U33_RS11420

5. shikimate kinase, EC 2.7.1.71
   ATP + Shikimate -> ADP + H+ + Shikimate 5-phosphate  (cytosol)
   Genes: 1158690.3.1429_1.peg

6. 3-phosphoshikimate 1-carboxyvinyltransferase, EC 2.5.1.19
   Phosphoenolpyruvate + Shikimate 5-phosphate <-> 5-O-(1-Carboxyvinyl)-3-phosphoshikimate + phosphate  (cytosol)
   Genes: 1158690.3.1352_6.peg

7. chorismate synthase, EC 4.2.3.5
   5-O-(1-Carboxyvinyl)-3-phosphoshikimate -> chorismate + phosphate  (cytosol)
   Genes: 1158690.3.1354.peg

8. chorismate mutase, EC 5.4.99.5
   chorismate -> Prephenate  (cytosol)
   Genes: 1158690.3.1625_10.peg

9. L-arogenate:2-oxoglutarate aminotransferase, EC 2.6.1.57
   L-Arogenate + Oxaloacetate <-> L-aspartate + Prephenate  (cytosol)
   Genes: 1158690.3.1887_21.peg or 1158690.3.644_17.peg

10. prephenate dehydratase, EC 4.2.1.51
   H+ + Prephenate -> CO2 + H2O + keto-phenylpyruvate  (cytosol)
   Genes: 1158690.3.1866_13.peg

11. Phenylalanine Transaminase, EC 2.6.1.1, 2.6.1.42, 2.6.1.5, 2.6.1.57, 2.6.1.58, 2.6.1.9
   2-Oxoglutarate + L-phenylalanine <-> L-glutamate + keto-phenylpyruvate  (cytosol)
   Genes: 1158690.3.1887_21.peg or 1158690.3.644_17.peg

Genes: 1158690.3.1625_10.peg, 1158690.3.1354.peg, U33_RS12100, U33_RS10780, U33_RS07760, 1158690.3.1887_21.peg, 1158690.3.644_17.peg, 1158690.3.1866_13.peg, 1158690.3.1352_6.peg, U33_RS11420, 1158690.3.1429_1.peg

Subsystem: Phenylalanine metabolism